Latilactobacillus_curvatus_ELA214062__testmultiplegenomes.RAST.fbamodel (TheMEMOLab/SalmonMicrobialGenomeAtlas_SMGA): Pantothenate and CoA biosynthesis
Organism: Latilactobacillus curvatus
9 reactions and 6 genes.
The model file names no subsystems; reactions are grouped by the subsystem or pathway that their identifiers have in BiGG, VMH, KEGG or MetaCyc, so a group may be only a fragment of its pathway.

1. CoA:apo-[acyl-carrier-protein] pantetheinephosphotransferase (rxn06023_c0), EC 2.7.8.-, 2.7.8.7
   CoA + apo-ACP <-> Adenosine 3-5-bisphosphate + ACP  (cytosol_0)
   Genes: Latilactobacillus_curvatus_ELA214062__testmultiplegenomes.RAST.CDS.1659

2. ATP:pantothenate 4'-phosphotransferase (rxn12510_c0), EC 2.7.1.33
   ATP + PAN -> ADP + H+ + 4-phosphopantothenate  (cytosol_0)
   Genes: Latilactobacillus_curvatus_ELA214062__testmultiplegenomes.RAST.CDS.1392

3. 4 Phosphopantothenate L cysteine ligase (rxn09177_c0), EC 6.3.2.5
   CTP + L-Cysteine + 4-phosphopantothenate -> PPi + CMP + 2 H+ + (R)-4'-Phosphopantothenoyl-L-cysteine  (cytosol_0)
   Genes: Latilactobacillus_curvatus_ELA214062__testmultiplegenomes.RAST.CDS.397

4. N-[(R)-4'-Phosphopantothenoyl]-L-cysteine carboxy-lyase (rxn02341_c0), EC 4.1.1.36
   H+ + (R)-4'-Phosphopantothenoyl-L-cysteine -> CO2 + Phosphopantetheine  (cytosol_0)
   Genes: Latilactobacillus_curvatus_ELA214062__testmultiplegenomes.RAST.CDS.397

5. ATP:pantetheine-4'-phosphate adenylyltransferase (rxn02175_c0), EC 2.7.7.3
   ATP + Phosphopantetheine -> PPi + Dephospho-CoA  (cytosol_0)
   Genes: Latilactobacillus_curvatus_ELA214062__testmultiplegenomes.RAST.CDS.1324

6. ATP:dephospho-CoA 3'-phosphotransferase (rxn00100_c0), EC 2.7.1.24
   ATP + Dephospho-CoA -> ADP + CoA + H+  (cytosol_0)
   Genes: Latilactobacillus_curvatus_ELA214062__testmultiplegenomes.RAST.CDS.1054

7. 4 Phosphopantothenate L cysteine ligase (rxn12512_c0), EC 6.3.2.5, 6.3.2.51
   ATP + L-Cysteine + 4-phosphopantothenate -> PPi + AMP + 2 H+ + (R)-4'-Phosphopantothenoyl-L-cysteine  (cytosol_0)
   Genes: Latilactobacillus_curvatus_ELA214062__testmultiplegenomes.RAST.CDS.397

8. Pantoate NADP plus 2 oxidoreductase (rxn01790_c0), EC 1.1.1.169
   NADP + Pantoate <-> NADPH + H+ + 2-Dehydropantoate  (cytosol_0)
   Genes: Latilactobacillus_curvatus_ELA214062__testmultiplegenomes.RAST.CDS.704

9. ATP:pantothenate 4'-phosphotransferase (rxn02128_c0), EC 2.7.1.33, 2.7.1.34
   ATP + Pantetheine -> ADP + H+ + Phosphopantetheine  (cytosol_0)
   Genes: Latilactobacillus_curvatus_ELA214062__testmultiplegenomes.RAST.CDS.1392